One subsystem of Genome-scale model of Yarrowia lipolytica W29 (yhong075-sketch/iyali26_gem), a genome-scale metabolic model of Yarrowia lipolytica: 41 reactions and 21 genes.

- oleoyl-CoA + episterol <=> coenzyme A + episteryl oleate in the endosomal membrane. acyl-CoA:sterol acyltransferase (oleoyl-CoA:episterol), ER membrane (EC 2.3.1.26), encoded by YALI1_F09747g.
- oleoyl-CoA + ergosterol <=> coenzyme A + ergosteryl oleate in the endosomal membrane. acyl-CoA:sterol acyltransferase (oleoyl-CoA:ergosterol), ER membrane (EC 2.3.1.26), encoded by YALI1_F09747g.
- oleoyl-CoA + fecosterol <=> coenzyme A + fecosteryl oleate in the endosomal membrane. acyl-CoA:sterol acyltransferase (oleoyl-CoA:fecosterol), ER membrane (EC 2.3.1.26), encoded by YALI1_F09747g.
- oleoyl-CoA + lanosterol <=> coenzyme A + lanosteryl oleate in the endosomal membrane. acyl-CoA:sterol acyltransferase (oleoyl-CoA:lanosterol), ER membrane (EC 2.3.1.26), encoded by YALI1_F09747g.
- oleoyl-CoA + zymosterol <=> coenzyme A + zymosteryl oleate in the endosomal membrane. acyl-CoA:sterol acyltransferase (oleoyl-CoA:zymosterol), ER membrane (EC 2.3.1.26), encoded by YALI1_F09747g.
- episterol + palmitoleoyl-CoA <=> coenzyme A + episteryl palmitoleate in the endosomal membrane. acyl-CoA:sterol acyltransferase (palmitoleoyl-CoA:episterol), ER membrane (EC 2.3.1.26), encoded by YALI1_F09747g.
- ergosterol + palmitoleoyl-CoA <=> coenzyme A + ergosteryl palmitoleate in the endosomal membrane. acyl-CoA:sterol acyltransferase (palmitoleoyl-CoA:ergosterol), ER membrane (EC 2.3.1.26), encoded by YALI1_F09747g.
- fecosterol + palmitoleoyl-CoA <=> coenzyme A + fecosteryl palmitoleate in the endosomal membrane. acyl-CoA:sterol acyltransferase (palmitoleoyl-CoA:fecosterol), ER membrane (EC 2.3.1.26), encoded by YALI1_F09747g.
- lanosterol + palmitoleoyl-CoA <=> coenzyme A + lanosteryl palmitoleate in the endosomal membrane. acyl-CoA:sterol acyltransferase (palmitoleoyl-CoA:lanosterol), ER membrane (EC 2.3.1.26), encoded by YALI1_F09747g.
- zymosterol + palmitoleoyl-CoA <=> coenzyme A + zymosteryl palmitoleate in the endosomal membrane. acyl-CoA:sterol acyltransferase (palmitoleoyl-CoA:zymosterol), ER membrane (EC 2.3.1.26), encoded by YALI1_F09747g.
- H+_p+1 + NADPH + ergosta-5,7,22,24(28)-tetraen-3beta-ol => NADP(+)_C21H28N7O17P3 + ergosterol in the endoplasmic reticulum. C-s24 sterol reductase (EC 1.3.1.71), encoded by YALI1_D24361g.
- (S)-2,3-epoxysqualene => lanosterol in the cytoplasm. lanosterol synthase (EC 5.4.99.7, 5.4.99.-), encoded by YALI1_F06787g.
- 3 H+_p+1 + 3 NADPH + 3 oxygen + lanosterol => 4 H2O + formate + 3 NADP(+)_C21H28N7O17P3 + 4,4-dimethyl-5alpha-cholesta-8,14,24-trien-3beta-ol in the cytoplasm. cytochrome P450 lanosterol 14-alpha-demethylase (NADP) (EC 1.14.13.70, 1.14.14.154, 1.6.2.2, 1.6.2.4), encoded by YALI1_D05474g and YALI1_B07094g and (COBRAProtein214 or COBRAProtein213) and YALI1_D15063g.
- H+_p+1 + NADPH + 4,4-dimethyl-5alpha-cholesta-8,14,24-trien-3beta-ol => NADP(+)_C21H28N7O17P3 + 14-demethyllanosterol in the cytoplasm. C-14 sterol reductase (EC 1.3.1.70), encoded by COBRAProtein211.
- 3 H+_p+1 + 3 NADPH + 3 oxygen + 14-demethyllanosterol => 4 H2O + 3 NADP(+)_C21H28N7O17P3 + 4beta-methylzymosterol-4alpha-carboxylic acid in the cytoplasm. C-4 sterol methyl oxidase (4,4-dimethylzymosterol) (EC 1.14.13.72), encoded by YALI1_F14958g.
- NADP(+)_C21H28N7O17P3 + 4beta-methylzymosterol-4alpha-carboxylic acid => H+_p+1 + NADPH + carbon dioxide + 3-dehydro-4-methylzymosterol in the cytoplasm. C-3 sterol dehydrogenase (4-methylzymosterol) (EC 1.1.1.170), encoded by YALI1_C30514g.
- H+_p+1 + NADPH + oxygen + ergosta-5,7,24(28)-trien-3beta-ol => 2 H2O + NADP(+)_C21H28N7O17P3 + ergosta-5,7,22,24(28)-tetraen-3beta-ol in the cytoplasm. C-22 sterol desaturase (NADP) (EC 1.14.19.41, 1.6.2.2), encoded by (COBRAProtein214 or COBRAProtein213) and YALI1_A18344g and YALI1_D15063g.
- NADP(+)_C21H28N7O17P3 + zymosterol intermediate 1c => H+_p+1 + NADPH + carbon dioxide + zymosterol intermediate 2 in the cytoplasm. C-3 sterol dehydrogenase (EC 1.1.1.170), encoded by YALI1_C30514g.
- H+_p+1 + NADPH + 3-dehydro-4-methylzymosterol => NADP(+)_C21H28N7O17P3 + 4alpha-methylzymosterol in the cytoplasm. C-3 sterol keto reductase (4-methylzymosterol) (EC 1.1.1.270), encoded by COBRAProtein217.
- H+_p+1 + NADPH + oxygen + 4alpha-methylzymosterol => H2O + NADP(+)_C21H28N7O17P3 + zymosterol intermediate 1a in the cytoplasm. C-4 methyl sterol oxidase (EC 1.14.13.72), encoded by YALI1_F14958g.
- H+_p+1 + NADPH + oxygen + zymosterol intermediate 1a => 2 H2O + NADP(+)_C21H28N7O17P3 + zymosterol intermediate 1b in the cytoplasm. C-4 methyl sterol oxidase (EC 1.14.13.72), encoded by YALI1_F14958g.
- H+_p+1 + NADPH + oxygen + zymosterol intermediate 1b => H2O + NADP(+)_C21H28N7O17P3 + zymosterol intermediate 1c in the cytoplasm. C-4 methyl sterol oxidase (EC 1.14.13.72), encoded by YALI1_F14958g.
- H+_p+1 + NADPH + zymosterol intermediate 2 => NADP(+)_C21H28N7O17P3 + zymosterol in the cytoplasm. C-3 sterol keto reductase (zymosterol) (EC 1.1.1.270), encoded by COBRAProtein217.
- S-adenosyl-L-methionine + zymosterol => S-adenosyl-L-homocysteine + fecosterol + H+_p+1 in the cytoplasm. S-adenosyl-methionine delta-24-sterol-c-methyltransferase (EC 2.1.1.41), encoded by COBRAProtein613.
- H+_p+1 + NADPH + oxygen + episterol => 2 H2O + NADP(+)_C21H28N7O17P3 + ergosta-5,7,24(28)-trien-3beta-ol in the cytoplasm. C-5 sterol desaturase (EC 1.14.21.6), encoded by YALI1_D26496g.
- 7 H+_p+1 + NADPH + 2 farnesyl diphosphate => NADP(+)_C21H28N7O17P3 + 2 diphosphate + squalene in the cytoplasm. squalene synthase (EC 2.5.1.21), encoded by COBRAProtein627.
- fecosterol => episterol in the cytoplasm. C-8 sterol isomerase (EC 5.-.-.-), encoded by YALI1_B22375g or YALI1_E38034g.
- oxygen + NADH + squalene => H2O + (S)-2,3-epoxysqualene + NAD in the endoplasmic reticulum. squalene epoxidase (NAD) (EC 1.14.13.132, 1.14.14.17, 1.6.2.2), encoded by YALI1_E18961g and (COBRAProtein214 or COBRAProtein213) and YALI1_D15063g.
- H+_p+1 + NADPH + oxygen + squalene => NADP(+)_C21H28N7O17P3 + H2O + (S)-2,3-epoxysqualene in the endoplasmic reticulum. squalene epoxidase (NADP) (EC 1.14.13.132, 1.14.14.17), encoded by YALI1_E18961g.
- ergosteryl palmitoleate + H2O => ergosterol + palmitoleate in the lipid particle. ergosteryl ester hydrolase (16:1), lipid particle, encoded by YALI1_E37982g or COBRAProtein895.
- H2O + ergosteryl oleate => ergosterol + oleate in the lipid particle. ergosteryl ester hydrolase (18:1), lipid particle, encoded by YALI1_E37982g or COBRAProtein895.
- H2O + episteryl palmitoleate => palmitoleate + episterol in the lipid particle. episteryl ester hydrolase (16:1), lipid particle, encoded by COBRAProtein895.
- H2O + episteryl oleate => oleate + episterol in the lipid particle. episteryl ester hydrolase (18:1), lipid particle, encoded by COBRAProtein895.
- H2O + fecosteryl palmitoleate => palmitoleate + fecosterol in the lipid particle. fecosteryl ester hydrolase (16:1), lipid particle, encoded by COBRAProtein895.
- H2O + fecosteryl oleate => oleate + fecosterol in the lipid particle. fecosteryl ester hydrolase (18:1), lipid particle, encoded by COBRAProtein895.
- H2O + lanosteryl palmitoleate => palmitoleate + lanosterol in the lipid particle. lanosteryl ester hydrolase (16:1), lipid particle, encoded by COBRAProtein895.
- H2O + lanosteryl oleate => oleate + lanosterol in the lipid particle. lanosteryl ester hydrolase (18:1), lipid particle, encoded by COBRAProtein895.
- H2O + zymosteryl palmitoleate => palmitoleate + zymosterol in the lipid particle. zymosteryl ester hydrolase (16:1), lipid particle, encoded by COBRAProtein895.
- H2O + zymosteryl oleate => oleate + zymosterol in the lipid particle. zymosteryl ester hydrolase (18:1), lipid particle, encoded by COBRAProtein895.
- H2O + zymosteryl palmitoleate => zymosterol + palmitoleate in the endosome. zymosteryl ester hydrolase (16:1), cell envelope, encoded by COBRAProtein895.
- H2O + zymosteryl oleate => zymosterol + oleate in the endosome. zymosteryl ester hydrolase (18:1), cell envelope, encoded by COBRAProtein895.

Genes: YALI1_F09747g, COBRAProtein211, COBRAProtein214, COBRAProtein213, YALI1_A18344g, YALI1_D15063g, YALI1_C30514g, COBRAProtein217, YALI1_F14958g, YALI1_D26496g, YALI1_B22375g, YALI1_E38034g, YALI1_D24361g, YALI1_D05474g, YALI1_B07094g, YALI1_F06787g, COBRAProtein613, YALI1_E18961g, COBRAProtein627, YALI1_E37982g, COBRAProtein895

Subsystem: Steroid biosynthesis